Pathway: Peptidoglycan biosynthesis - Curtobacterium sp. SGAir0471
KEGG pathway cug00550
Organism: Curtobacterium sp. SGAir0471 (Prokaryotes > Bacteria > Actinomycetota > Curtobacterium)
Derived from the reference map by orthology, which does not show that the pathway is active here.
Class: Metabolism > Glycan biosynthesis and metabolism

[Reactions]
- UDP-N-acetyl-alpha-D-glucosamine => UDP-N-acetyl-3-(1-carboxyvinyl)-D-glucosamine. Phosphoenolpyruvate + UDP-N-acetyl-alpha-D-glucosamine <=> UDP-N-acetyl-3-(1-carboxyvinyl)-D-glucosamine + Orthophosphate (R00660, EC 2.5.1.7). Catalysed by UDP-N-acetylglucosamine 1-carboxyvinyltransferase: C1N91_07610, murA (C1N91_09970).
- UDP-N-acetyl-3-(1-carboxyvinyl)-D-glucosamine => UDP-N-acetylmuramate. UDP-N-acetylmuramate + NAD+ <=> UDP-N-acetyl-3-(1-carboxyvinyl)-D-glucosamine + NADH + H+ (R03191, EC 1.3.1.98). Catalysed by UDP-N-acetylmuramate dehydrogenase: C1N91_11185.
- UDP-N-acetylmuramate => UDP-N-acetylmuramoyl-L-alanine. ATP + UDP-N-acetylmuramate + L-Alanine <=> ADP + Orthophosphate + UDP-N-acetylmuramoyl-L-alanine (R03193, EC 6.3.2.8). Catalysed by UDP-N-acetylmuramate--alanine ligase: murC (C1N91_06265).
- UDP-N-acetylmuramoyl-L-alanine => UDP-N-acetylmuramoyl-L-alanyl-D-glutamate. ATP + UDP-N-acetylmuramoyl-L-alanine + D-Glutamate <=> ADP + Orthophosphate + UDP-N-acetylmuramoyl-L-alanyl-D-glutamate (R02783, EC 6.3.2.9). Catalysed by UDP-N-acetylmuramoylalanine--D-glutamate ligase: C1N91_06250.
- UDP-N-acetylmuramoyl-L-alanyl-gamma-D-glutamyl-L-lysine + D-Alanyl-D-alanine => UDPMurNAc(oyl-L-Ala-D-gamma-Glu-L-Lys-D-Ala-D-Ala). ATP + UDP-N-acetylmuramoyl-L-alanyl-gamma-D-glutamyl-L-lysine + D-Alanyl-D-alanine <=> ADP + Orthophosphate + UDPMurNAc(oyl-L-Ala-D-gamma-Glu-L-Lys-D-Ala-D-Ala) (R04573, EC 6.3.2.10). Catalysed by UDP-N-acetylmuramoyl-tripeptide--D-alanyl-D-alanine ligase: C1N91_06240.
- UDPMurNAc(oyl-L-Ala-D-gamma-Glu-L-Lys-D-Ala-D-Ala) + di-trans,poly-cis-Undecaprenyl phosphate => MurAc(oyl-L-Ala-D-gamma-Glu-L-Lys-D-Ala-D-Ala)-diphospho-undecaprenol. UDPMurNAc(oyl-L-Ala-D-gamma-Glu-L-Lys-D-Ala-D-Ala) + di-trans,poly-cis-Undecaprenyl phosphate <=> UMP + MurAc(oyl-L-Ala-D-gamma-Glu-L-Lys-D-Ala-D-Ala)-diphospho-undecaprenol (R05629, EC 2.7.8.13). Catalysed by phospho-N-acetylmuramoyl-pentapeptide-transferase: C1N91_06245.
- MurAc(oyl-L-Ala-D-gamma-Glu-L-Lys-D-Ala-D-Ala)-diphospho-undecaprenol => Undecaprenyl-diphospho-N-acetylmuramoyl-(N-acetylglucosamine)-L-alanyl-gamma-D-glutamyl-L-lysyl-D-alanyl-D-alanine. MurAc(oyl-L-Ala-D-gamma-Glu-L-Lys-D-Ala-D-Ala)-diphospho-undecaprenol + UDP-N-acetyl-alpha-D-glucosamine <=> Undecaprenyl-diphospho-N-acetylmuramoyl-(N-acetylglucosamine)-L-alanyl-gamma-D-glutamyl-L-lysyl-D-alanyl-D-alanine + UDP (R05662, EC 2.4.1.227). Catalysed by UDP-N-acetylglucosamine--N-acetylmuramyl-(pentapeptide) pyrophosphoryl-undecaprenol N-acetylglucosamine transferase: C1N91_06260.
- Undecaprenyl-diphospho-N-acetylmuramoyl-(N-acetylglucosamine)-L-alanyl-gamma-D-glutamyl-L-lysyl-D-alanyl-D-alanine => Undecaprenyl-diphospho-N-acetylmuramoyl-(N-acetylglucosamine)-L-alanyl-D-isoglutaminyl-L-lysyl-D-alanyl-D-alanine. ATP + Undecaprenyl-diphospho-N-acetylmuramoyl-(N-acetylglucosamine)-L-alanyl-gamma-D-glutamyl-L-lysyl-D-alanyl-D-alanine + Ammonia <=> ADP + Orthophosphate + Undecaprenyl-diphospho-N-acetylmuramoyl-(N-acetylglucosamine)-L-alanyl-D-isoglutaminyl-L-lysyl-D-alanyl-D-alanine (R05030, EC 6.3.5.13). Catalysed by lipid II isoglutaminyl synthase (glutamine-hydrolysing): C1N91_07080.
- UDP-N-acetylmuramoyl-L-alanyl-D-glutamate => UDP-N-acetylmuramoyl-L-alanyl-gamma-D-glutamyl-meso-2,6-diaminopimelate. ATP + UDP-N-acetylmuramoyl-L-alanyl-D-glutamate + meso-2,6-Diaminoheptanedioate <=> ADP + Orthophosphate + UDP-N-acetylmuramoyl-L-alanyl-gamma-D-glutamyl-meso-2,6-diaminopimelate (R02788, EC 6.3.2.13). Catalysed by UDP-N-acetylmuramoyl-L-alanyl-D-glutamate--2,6-diaminopimelate ligase: C1N91_06235.
- UDP-N-acetylmuramoyl-L-alanyl-gamma-D-glutamyl-meso-2,6-diaminopimelate + D-Alanyl-D-alanine => UDP-N-acetylmuramoyl-L-alanyl-D-glutamyl-6-carboxy-L-lysyl-D-alanyl-D-alanine. ATP + UDP-N-acetylmuramoyl-L-alanyl-gamma-D-glutamyl-meso-2,6-diaminopimelate + D-Alanyl-D-alanine <=> ADP + Orthophosphate + UDP-N-acetylmuramoyl-L-alanyl-D-glutamyl-6-carboxy-L-lysyl-D-alanyl-D-alanine (R04617, EC 6.3.2.10). Catalysed by UDP-N-acetylmuramoyl-tripeptide--D-alanyl-D-alanine ligase: C1N91_06240.
- UDP-N-acetylmuramoyl-L-alanyl-D-glutamyl-6-carboxy-L-lysyl-D-alanyl-D-alanine + di-trans,poly-cis-Undecaprenyl phosphate => Undecaprenyl-diphospho-N-acetylmuramoyl-L-alanyl-D-glutamyl-meso-2,6-diaminopimeloyl-D-alanyl-D-alanine. UDP-N-acetylmuramoyl-L-alanyl-D-glutamyl-6-carboxy-L-lysyl-D-alanyl-D-alanine + di-trans,poly-cis-Undecaprenyl phosphate <=> UMP + Undecaprenyl-diphospho-N-acetylmuramoyl-L-alanyl-D-glutamyl-meso-2,6-diaminopimeloyl-D-alanyl-D-alanine (R05630, EC 2.7.8.13). Catalysed by phospho-N-acetylmuramoyl-pentapeptide-transferase: C1N91_06245.
- Undecaprenyl-diphospho-N-acetylmuramoyl-L-alanyl-D-glutamyl-meso-2,6-diaminopimeloyl-D-alanyl-D-alanine => Undecaprenyl-diphospho-N-acetylmuramoyl-(N-acetylglucosamine)-L-alanyl-D-glutamyl-meso-2,6-diaminopimeloyl-D-alanyl-D-alanine. Undecaprenyl-diphospho-N-acetylmuramoyl-L-alanyl-D-glutamyl-meso-2,6-diaminopimeloyl-D-alanyl-D-alanine + UDP-N-acetyl-alpha-D-glucosamine <=> Undecaprenyl-diphospho-N-acetylmuramoyl-(N-acetylglucosamine)-L-alanyl-D-glutamyl-meso-2,6-diaminopimeloyl-D-alanyl-D-alanine + UDP (R05032, EC 2.4.1.227). Catalysed by UDP-N-acetylglucosamine--N-acetylmuramyl-(pentapeptide) pyrophosphoryl-undecaprenol N-acetylglucosamine transferase: C1N91_06260.
- UDP-N-acetyl-3-(1-carboxyvinyl)-D-glucosamine => UDP-N-acetylmuramate. UDP-N-acetylmuramate + NADP+ <=> UDP-N-acetyl-3-(1-carboxyvinyl)-D-glucosamine + NADPH + H+ (R03192, EC 1.3.1.98). Catalysed by UDP-N-acetylmuramate dehydrogenase: C1N91_11185.
- D-Alanine <=> D-Alanyl-D-alanine. ATP + 2 D-Alanine <=> ADP + Orthophosphate + D-Alanyl-D-alanine (R01150, EC 6.3.2.4). Catalysed by D-alanine-D-alanine ligase: C1N91_09955, C1N91_16425.
- trans,trans-Farnesyl diphosphate => di-trans,poly-cis-Undecaprenyl diphosphate. trans,trans-Farnesyl diphosphate + 8 Isopentenyl diphosphate <=> di-trans,poly-cis-Undecaprenyl diphosphate + 8 Diphosphate (R06447, EC 2.5.1.31). Catalysed by undecaprenyl diphosphate synthase: C1N91_06575.
- di-trans,poly-cis-Undecaprenyl diphosphate => di-trans,poly-cis-Undecaprenyl phosphate. di-trans,poly-cis-Undecaprenyl diphosphate + H2O <=> di-trans,poly-cis-Undecaprenyl phosphate + Orthophosphate (R05627, EC 3.6.1.27). Catalysed by undecaprenyl-diphosphatase: C1N91_08405.

[Other genes on the map]
- C1N91_00095: cell division protein FtsW [K03588; EC 2.4.99.28]
- ftsW (C1N91_06255): putative lipid II flippase FtsW [K03588; EC 2.4.99.28]
- C1N91_06230: penicillin-binding protein 2 [K03587; EC 3.4.16.4]
- C1N91_00090: cell division protein FtsI [K05364]
- C1N91_08465: D-alanyl-D-alanine carboxypeptidase [K07258; EC 3.4.16.4]
- dacB (C1N91_10825): D-alanyl-D-alanine carboxypeptidase/D-alanyl-D-alanine-endopeptidase [K07259; EC 3.4.16.4, 3.4.21.-]
